blankName (saracardoso/Metabolic_Models): Pyruvate metabolism
Organism: Homo sapiens
33 reactions and 47 genes.

- acetaldehyde + H2O + NAD+ -> acetate + 2 H+ + NADH in the cytosol. MAR01568 (EC 1.2.1.4, 1.2.1.5), encoded by ALDH3B1 or ALDH3A1 or ALDH3B2 or ALDH1A3. PMID 11790142, 2060039, 2549038, 4387261, 8155713, 8328987. Rhea 25295, 25294; KEGG R00710; MetaNetX MNXR95749. Closed in the default model.
- malate + NAD+ -> CO2 + NADH + pyruvate in the mitochondria. MAR04087 (EC 1.1.1.38, 1.1.1.39), encoded by ME2 or ME3. PMID 15989682, 16171388, 4407365, 4778267, 7757881, 8106447. KEGG R00214; MetaNetX MNXR101446. Closed in the default model.
- ATP + HCO3- + pyruvate -> ADP + H+ + OAA + Pi in the mitochondria. MAR04143 (EC 6.4.1.1), encoded by PC. PMID 12437512, 7918683. Rhea 20845, 20844; KEGG R00344; MetaNetX MNXR102391. Closed in the default model.
- GTP + OAA -> CO2 + GDP + PEP in the mitochondria. MAR04103 (EC 4.1.1.32), encoded by PCK2. PMID 11851336, 14505680, 728402, 8325643, 8645161. Rhea 10389, 10388; KEGG R00431; MetaNetX MNXR102487. Closed in the default model.
- H+ + NADH + pyruvate -> L-lactate + NAD+ in the mitochondria. MAR04280 (EC 1.1.1.27), encoded by LDHB or LDHA or UEVLD or LDHC or LDHAL6A or LDHAL6B. PMID 12042361, 17045662, 7449128, 9927705, 18253497. KEGG R00703; MetaNetX MNXR101040. Closed in the default model.
- malate + NADP+ -> CO2 + NADPH + pyruvate in the cytosol. MAR04089 (EC 1.1.1.38, 1.1.1.40), encoded by RWDD2A or ME1. PMID 15989682, 16171388, 1935931, 4407365, 4778267, 7757881, 8106447. KEGG R00216; MetaNetX MNXR101443. Closed in the default model.
- D-lactate + NAD+ <-> H+ + NADH + pyruvate in the cytosol. MAR08512 (EC 1.1.2.4), encoded by LDHD. KEGG R00704; MetaNetX MNXR101037.
- malate + NADP+ -> CO2 + NADPH + pyruvate in the mitochondria. MAR04091 (EC 1.1.1.38, 1.1.1.40), encoded by ME2 or ME3. PMID 15989682, 16171388, 1935931, 4407365, 4778267, 7757881, 8106447. KEGG R00216; MetaNetX MNXR101443. Closed in the default model.
- acetyl-CoA + H2O -> acetate + CoA + H+ in the cytosol. MAR04093 (EC 3.1.2.1), encoded by ACOT12. PMID 11322891, 12545200, 16951743, 34392, 6151837, 7696329. Rhea 20290, 20289; KEGG R00227; MetaNetX MNXR95363. Closed in the default model.
- acetyl-CoA + H2O -> acetate + CoA + H+ in the mitochondria. MAR04095 (EC 3.1.2.1), encoded by ACOT12. PMID 11322891, 12545200, 16951743, 34392, 6151837, 7696329. Rhea 20290, 20289; KEGG R00227; MetaNetX MNXR95363. Closed in the default model.
- GTP + OAA -> CO2 + GDP + PEP in the cytosol. MAR04101 (EC 4.1.1.32), encoded by PCK1. PMID 11851336, 14505680, 728402, 8325643, 8645161. Rhea 10389, 10388; KEGG R00431; MetaNetX MNXR102487. Closed in the default model.
- CDP + H+ + PEP -> CTP + pyruvate in the cytosol. MAR04193 (EC 2.7.1.40), encoded by PKM or PKLR. PMID 1009117, 7154942. Rhea 56954, 56952; KEGG R00572; MetaNetX MNXR103373.
- acetone + H+ + NADPH + O2 -> H2O + hydroxyacetone + NADP+ in the cytosol. MAR08498, encoded by CYP2E1. MetaNetX MNXR95423. Closed in the default model.
- H+ + hydroxyacetone + NADPH + O2 -> 2 H2O + methylglyoxal + NADP+ in the cytosol. MAR08499, encoded by CYP2E1. MetaNetX MNXR95422. Closed in the default model.
- GSH + methylglyoxal -> (R)-S-lactoylglutathione in the cytosol. MAR03853 (EC 4.4.1.5), encoded by GLO1 or GLOD4. Rhea 19071, 19069; KEGG R02530; MetaNetX MNXR100355.
- (R)-S-lactoylglutathione + H2O -> D-lactate + GSH + H+ in the cytosol. MAR03857 (EC 3.1.2.6), encoded by HAGH or HAGHL. KEGG R01736; MetaNetX MNXR100353.
- D-lactate [cytosol] + 2 ferricytochrome C [mitochondria] -> 2 ferrocytochrome C [mitochondria] + 2 H+ [cytosol] + pyruvate [cytosol]. MAR03859 (EC 1.1.2.4), encoded by LDHD or CYB5D1. KEGG R00197; MetaNetX MNXR106428. Closed in the default model.
- (R)-S-lactoylglutathione + H+ + NADH -> D-lactaldehyde + GSH + NAD+ in the cytosol. MAR08502 (EC 1.1.1.1), encoded by ADHFE1 or ADH6 or ADH1A or ADH7 or ADH1B or ADH5 or ADH4 or ADH1C. KEGG R03082; MetaNetX MNXR101009. Closed in the default model.
- D-lactaldehyde + H2O + NAD+ -> D-lactate + 2 H+ + NADH in the cytosol. MAR08504 (EC 1.2.1.3), encoded by ALDH3A2 or ALDH2 or ALDH1B1 or ALDH9A1 or ALDH7A1. KEGG R01735; MetaNetX MNXR101019. Closed in the default model.
- D-lactaldehyde + H+ + NADPH -> NADP+ + propane-1,2-diol in the cytosol. MAR08509 (EC 1.1.1.21, 1.1.1.2), encoded by AKR7A2 or AKR1B1 or AKR1A1. MetaNetX MNXR103108.
- NAD+ + propane-1,2-diol -> D-lactaldehyde + H+ + NADH in the cytosol. MAR08507, encoded by ADHFE1 or ADH6 or PTGR3 or ADH1A or ADH7 or ADH1B or ADH5 or ADH4 or ADH1C. MetaNetX MNXR95713.
- NAD+ + propane-1,2-diol -> H+ + lactaldehyde + NADH in the cytosol. MAR08508, encoded by ADHFE1 or ADH6 or PTGR3 or ADH1A or ADH7 or ADH1B or ADH5 or ADH4 or ADH1C. MetaNetX MNXR95714. Closed in the default model.
- H+ + lactaldehyde + NADPH -> NADP+ + propane-1,2-diol in the cytosol. MAR03855 (EC 1.1.1.21), encoded by AKR1B1 or AKR1B10. KEGG R02577; MetaNetX MNXR107414. Closed in the default model.
- H2O + lactaldehyde + NAD+ -> 2 H+ + L-lactate + NADH in the cytosol. MAR08503 (EC 1.2.1.4, 1.2.1.5), encoded by ALDH3B1 or ALDH3A2 or ALDH3A1 or ALDH3B2 or ALDH9A1 or ALDH7A1 or ALDH1A3. MetaNetX MNXR101018. Closed in the default model.
- 2 ferricytochrome C [mitochondria] + L-lactate [cytosol] -> 2 ferrocytochrome C [mitochondria] + 2 H+ [cytosol] + pyruvate [cytosol]. MAR08514 (EC 1.1.2.4), encoded by LDHD or CYB5D1. KEGG R00196. Closed in the default model.
- H+ + methylglyoxal + NADH -> lactaldehyde + NAD+ in the cytosol. MAR03854 (EC 1.1.1.21), encoded by AKR1B1 or AKR1B10. KEGG R02531; MetaNetX MNXR95715. Closed in the default model.
- H+ + methylglyoxal + NADPH -> hydroxyacetone + NADP+ in the cytosol. MAR08497 (EC 1.1.1.21, 1.1.1.2), encoded by AKR7A2 or AKR1B1 or AKR1A1. Rhea 27988, 27986; KEGG R02528; MetaNetX MNXR95788.
- H+ + hydroxyacetone + NADPH -> NADP+ + propane-1,2-diol in the cytosol. MAR08500 (EC 1.1.1.21, 1.1.1.2), encoded by AKR7A2 or AKR1B1 or AKR1A1. MetaNetX MNXR95789.
- H+ + methylglyoxal + NADPH -> D-lactaldehyde + NADP+ in the cytosol. MAR08501 (EC 1.1.1.79, 1.1.1.81), encoded by GRHPR. MetaNetX MNXR101007. Closed in the default model.
- H2O + lactaldehyde + NAD+ -> 2 H+ + L-lactate + NADH in the mitochondria. MAR08506 (EC 1.2.1.3), encoded by ALDH3A2 or ALDH2 or ALDH1B1 or ALDH9A1 or ALDH7A1. MetaNetX MNXR101018. Closed in the default model.
- (R)-S-lactoylglutathione + H2O -> D-lactate + GSH + H+ in the mitochondria. MAR08511 (EC 3.1.2.6), encoded by HAGH or HAGHL. KEGG R01736; MetaNetX MNXR100353. Closed in the default model.
- DHAP -> methylglyoxal + Pi in the cytosol. MAR08516, encoded by AUH. Rhea 17938, 17937; KEGG R01016; MetaNetX MNXR101551.
- GAP -> methylglyoxal + Pi in the cytosol. MAR08517 (EC 4.2.3.3), no gene assigned. KEGG R01016; MetaNetX MNXR101551, MNXR101552. Closed in the default model.